GCF_022693625.1 (pascalaldo/bigg_models_data): Tyrosine, Tryptophan, and Phenylalanine Metabolism
Organism: an organism or community that the file does not name
19 reactions and 23 genes.
The model file names no subsystems; reactions are grouped by the subsystem or pathway that their identifiers have in BiGG, VMH, KEGG or MetaCyc, so a group may be only a fragment of its pathway.

reaction | equation | compartment | EC | gene rule | PMID
3-deoxy-D-arabino-heptulosonate 7-phosphate synthetase | D-Erythrose 4-phosphate + H2O + Phosphoenolpyruvate → 2-Dehydro-3-deoxy-D-arabino-heptonate 7-phosphate + Phosphate | cytosol | 2.5.1.54 | CLOINNGCF_022693625_07875 | -
3-dehydroquinate synthase | 2-Dehydro-3-deoxy-D-arabino-heptonate 7-phosphate → 3-Dehydroquinate + Phosphate | cytosol | 4.2.3.4 | CLOINNGCF_022693625_13610 | -
3-dehydroquinate dehydratase, irreversible | 3-Dehydroquinate → 3-Dehydroshikimate + H2O | cytosol | 4.2.1.10 | CLOINNGCF_022693625_07830 or CLOINNGCF_022693625_17335 or CLOINNGCF_022693625_20180 | -
Shikimate dehydrogenase | 3-Dehydroshikimate + H+ + NADPH ⇌ NADP+ + Shikimate | cytosol | 1.1.1.25, 1.1.1.282 | CLOINNGCF_022693625_07855 or CLOINNGCF_022693625_07870 | -
Shikimate kinase | ATP + Shikimate → ADP + H+ + Shikimate 5-phosphate | cytosol | 2.7.1.71 | - | -
3-phosphoshikimate 1-carboxyvinyltransferase | Phosphoenolpyruvate + Shikimate 5-phosphate ⇌ 5-O-(1-Carboxyvinyl)-3-phosphoshikimate + Phosphate | cytosol | 2.5.1.19 | CLOINNGCF_022693625_13625 | -
Chorismate synthase | 5-O-(1-Carboxyvinyl)-3-phosphoshikimate → Chorismate + Phosphate | cytosol | 4.2.3.5 | CLOINNGCF_022693625_13615 | -
Anthranilate synthase | Chorismate + L-Glutamine → Anthranilate + L-Glutamate + H+ + Pyruvate | cytosol | 4.1.3.27 | CLOINNGCF_022693625_09125 or (CLOINNGCF_022693625_09120 and CLOINNGCF_022693625_09125) | -
Anthranilate phosphoribosyltransferase | Anthranilate + 5-Phospho-alpha-D-ribose 1-diphosphate → Diphosphate + N-(5-Phospho-D-ribosyl)anthranilate | cytosol | 2.4.2.18 | CLOINNGCF_022693625_09125 or CLOINNGCF_022693625_09130 | -
Phosphoribosylanthranilate isomerase (irreversible) | N-(5-Phospho-D-ribosyl)anthranilate → 1-(2-Carboxyphenylamino)-1-deoxy-D-ribulose 5-phosphate | cytosol | 5.3.1.24 | CLOINNGCF_022693625_09140 | -
Indole-3-glycerol-phosphate synthase | 1-(2-Carboxyphenylamino)-1-deoxy-D-ribulose 5-phosphate + H+ → C'-(3-Indolyl)-glycerol 3-phosphate + CO2 + H2O | cytosol | 4.1.1.48 | CLOINNGCF_022693625_09135 | -
Tryptophan synthase (indoleglycerol phosphate) | C'-(3-Indolyl)-glycerol 3-phosphate + L-Serine → Glyceraldehyde 3-phosphate + H2O + L-Tryptophan | cytosol | 4.2.1.20 | CLOINNGCF_022693625_09145 or (CLOINNGCF_022693625_09145 and CLOINNGCF_022693625_09150) | -
Tryptophan synthase (indoleglycerol phosphate) | C'-(3-Indolyl)-glycerol 3-phosphate → Glyceraldehyde 3-phosphate + Indole | cytosol | 4.1.2.8, 4.2.1.20 | CLOINNGCF_022693625_09145 or CLOINNGCF_022693625_09150 | -
Tryptophan synthase (indole) | Indole + L-Serine → H2O + L-Tryptophan | cytosol | 4.2.1.122, 4.2.1.20 | CLOINNGCF_022693625_09145 | -
Phenylalanine transaminase | 2-Oxoglutarate + L-Phenylalanine ⇌ L-Glutamate + Phenylpyruvate | cytosol | 2.6.1.1, 2.6.1.5, 2.6.1.57, 2.6.1.9 | CLOINNGCF_022693625_04080 or CLOINNGCF_022693625_04090 or CLOINNGCF_022693625_18135 or CLOINNGCF_022693625_21080 | -
Tyrosine transaminase | 2-Oxoglutarate + L-Tyrosine ⇌ 3-(4-Hydroxyphenyl)pyruvate + L-Glutamate | cytosol | 2.6.1.1, 2.6.1.5, 2.6.1.57, 2.6.1.9 | CLOINNGCF_022693625_04080 or CLOINNGCF_022693625_04090 or CLOINNGCF_022693625_18135 or CLOINNGCF_022693625_21080 | -
Chorismate mutase | Chorismate → Prephenate | cytosol | 5.4.99.5 | CLOINNGCF_022693625_06115 or CLOINNGCF_022693625_07875 or CLOINNGCF_022693625_13605 | -
Prephenate dehydrogenase | NAD+ + Prephenate → 3-(4-Hydroxyphenyl)pyruvate + CO2 + NADH | cytosol | 1.3.1.12 | CLOINNGCF_022693625_13630 | -
Prephenate dehydratase | H+ + Prephenate → CO2 + H2O + Phenylpyruvate | cytosol | 4.2.1.51, 4.2.1.91 | CLOINNGCF_022693625_13605 | -

Genes: CLOINNGCF_022693625_09125, CLOINNGCF_022693625_09130, CLOINNGCF_022693625_09120, CLOINNGCF_022693625_06115, CLOINNGCF_022693625_07875, CLOINNGCF_022693625_13605, CLOINNGCF_022693625_13615, CLOINNGCF_022693625_13610, CLOINNGCF_022693625_07830, CLOINNGCF_022693625_17335, CLOINNGCF_022693625_20180, CLOINNGCF_022693625_09135, CLOINNGCF_022693625_04080, CLOINNGCF_022693625_04090, CLOINNGCF_022693625_18135, CLOINNGCF_022693625_21080, CLOINNGCF_022693625_13630, CLOINNGCF_022693625_09140, CLOINNGCF_022693625_13625, CLOINNGCF_022693625_07855, CLOINNGCF_022693625_07870, CLOINNGCF_022693625_09145, CLOINNGCF_022693625_09150